One subsystem of Lactobacillus fermentum IFO 3956 (Tjmoutinho/Lactobacillus), a genome-scale metabolic model of Limosilactobacillus fermentum IFO 3956: 4 reactions and 5 genes.
The model file names no subsystems; reactions are grouped by the subsystem or pathway that their identifiers have in BiGG, VMH, KEGG or MetaCyc, so a group may be only a fragment of its pathway.

- H2O + H+ + 2-Phenylacetamide <=> NH3 + PACT in the cytosol. 2-phenylacetamide amidohydrolase (EC 3.5.1.4), encoded by 334390_._5_._peg_._372.
- NAD + CoA + Acetaldehyde <=> NADH + Acetyl-CoA + H+ in the cytosol. acetaldehyde:NAD+ oxidoreductase (CoA-acetylating) (EC 1.2.1.10), encoded by 334390_._5_._peg_._308.
- NAD + 4 H+ + (3S)-3-Hydroxyadipyl-CoA <=> NADH + 3-Oxoadipyl-CoA in the cytosol. (S)-3-hydroxyacyl-CoA:NAD+ oxidoreductase (EC 1.1.1.157, 1.1.1.35), encoded by 334390_._5_._peg_._1103 or 334390_._5_._peg_._1103.
- 2-Oxoglutarate + L-Phenylalanine <=> L-Glutamate + Phenylpyruvate in the cytosol. L-Phenylalanine:2-oxoglutarate aminotransferase (EC 2.6.1.1, 2.6.1.5, 2.6.1.57), encoded by 334390_._5_._peg_._1220 or 334390_._5_._peg_._836.

Genes: 334390_._5_._peg_._372, 334390_._5_._peg_._308, 334390_._5_._peg_._1103, 334390_._5_._peg_._1220, 334390_._5_._peg_._836

Subsystem: Phenylalanine metabolism